Path2Models BMID000000140390: Riboflavin metabolism
Organism: Lactobacillus kefiranofaciens (strain ZW3)
3 reactions and 2 genes.
The model assigns no subsystems; reactions are grouped by the KEGG pathway of their KEGG reaction, so a group may be only a fragment of its pathway. Arrows are two-way because the pipeline did not curate directions.

- H(+) + ATP + flavin mononucleotide ⇌ diphosphate(3-) + FAD in the intracellular. ATP:FMN adenylyltransferase (EC 2.7.7.2), encoded by WANG_0445.
- H(+) + flavin mononucleotide + ADP ⇌ riboflavin + ATP in the intracellular. ATP:riboflavin 5'-phosphotransferase (EC 2.7.1.26), encoded by WANG_0445 or MetaCyc_GHZJ_478_MONOMER.
- H(+) + CDP + flavin mononucleotide ⇌ riboflavin + CTP(3-) in the intracellular. CTP:riboflavin 5'-phosphotransferase (EC 2.7.1.161), encoded by WANG_0445.